De Novo Triacylglycerol Biosynthesis TG(18:0/20:3(8Z,11Z,14Z)/24:1(15Z)) (SMP0033014, PW033916)

Organism: Homo sapiens
Category: Metabolic

Reactions and transport
1. NADH + Dihydroxyacetone phosphate + Hydrogen Ion => NAD + Glycerol 3-phosphate; enzyme: Glycerol-3-phosphate dehydrogenase [NAD(+)], cytoplasmic (GPD1)
2. Stearoyl-CoA + Glycerol 3-phosphate => Coenzyme A + LPA(18:0/0:0); enzyme: Glycerol-3-phosphate acyltransferase 1, mitochondrial (GPAM)
3. LPA(18:0/0:0) + Dihomo-gamma-Linolenoyl-CoA => Coenzyme A + PA(18:0/20:3(8Z,11Z,14Z)); enzyme: 1-acyl-sn-glycerol-3-phosphate acyltransferase alpha (AGPAT1)
4. Water + PA(18:0/20:3(8Z,11Z,14Z)) => DG(18:0/20:3(8Z,11Z,14Z)/0:0) + Phosphate; enzyme: Phosphatidate phosphatase LPIN1 (LPIN1)
5. Nervonoyl-CoA + DG(18:0/20:3(8Z,11Z,14Z)/0:0) => Coenzyme A + TG(18:0/20:3(8Z,11Z,14Z)/24:1(15Z)); enzyme: Diacylglycerol O-acyltransferase 1 (DGAT1)

Linked pathways
Glycolysis via Dihydroxyacetone phosphate

Proteins
Glycerol-3-phosphate acyltransferase 1, mitochondrial (GPAM, Q9HCL2); Glycerol-3-phosphate dehydrogenase [NAD(+)], cytoplasmic (GPD1, P21695); 1-acyl-sn-glycerol-3-phosphate acyltransferase alpha (AGPAT1, Q99943); Diacylglycerol O-acyltransferase 1 (DGAT1, O75907); Phosphatidate phosphatase LPIN1 (LPIN1, Q14693)

Metabolites
Coenzyme A; DG(18:0/20:3(8Z,11Z,14Z)/0:0); Dihomo-gamma-Linolenoyl-CoA; Dihydroxyacetone phosphate; Glycerol 3-phosphate; Hydrogen Ion; LPA(18:0/0:0); NAD; NADH; Nervonoyl-CoA; PA(18:0/20:3(8Z,11Z,14Z)); Phosphate; Stearoyl-CoA; TG(18:0/20:3(8Z,11Z,14Z)/24:1(15Z)); Water

Description
A triglyceride (TG, triacylglycerol, TAG, or triacylglyceride) is an ester derived from glycerol and three fatty acids. Triglycerides are the main constituents of body fat in humans and other animals, as well as vegetable fat. They are also present in the blood to enable the bidirectional transference of adipose fat and blood glucose from the liver, and are a major component of human skin oils. (Wikipedia) De novo biosynthesis of triglycerides is also known as the phosphatidic acid pathway, and it is mainly associated with the liver and adipose tissue. All membrane-localized enzymes are coloured dark green in the image. First, dihydroxyacetone phosphate (or glycerone phosphate) from glycolysis is used by the cytosolic enzyme glycerol-3-phosphate dehydrogenase [NAD(+)] to synthesize sn-glycerol 3-phosphate. Second, the mitochondrial outer membrane enzyme glycerol-3-phosphate acyltransferase esterifies an acyl-group to the sn-1 position of sn-glycerol 3-phosphate to form 1-acyl-sn-glycerol 3-phosphate (lysophosphatidic acid or LPA). The next three steps are localized to the endoplasmic reticulum membrane. The enzyme 1-acyl-sn-glycerol-3-phosphate acyltransferase converts LPA into phosphatidic acid (1,2-diacyl-sn-glycerol 3-phosphate) by esterifying an acyl-group to the sn-2 position of the glycerol backbone. Next, magnesium-dependent phosphatidate phosphatase catalyzes the conversion of phosphatidic acid into diacylglycerol. Last, the enzyme diacylglycerol O-acyltransferase synthesizes triacylglycerol from diacylglycerol and a fatty acyl-CoA.

References
PMID 18238778, PMID 21873652, PMID 16214399, PMID 8944226, PMID 24549054, PMID 7772607, PMID 14702039, PMID 17974005